One subsystem of 618.3 (emmamglass/ProbioticsAndWomensHealth), a genome-scale metabolic model of Serratia odorifera: 13 reactions and 23 genes.
The model file names no subsystems; reactions are grouped by the subsystem or pathway that their identifiers have in BiGG, VMH, KEGG or MetaCyc, so a group may be only a fragment of its pathway.
Identifiers like rxy:Rxyl_1327 are KEGG genes, often of other species, which seem to stand in for this genome's matching genes.

- Catechol + O2 -> 2-Hydroxymuconic semialdehyde + H+ in the cytosol. Catechol:oxygen 2,3-oxidoreductase(decyclizing) (EC 1.13.11.2), encoded by rxy:Rxyl_1327 or rub:GBA63_02150.
- H2O + 2-Hydroxymuconic semialdehyde -> Formate + H+ + Oxopent-4-enoate in the cytosol. 2-Hydroxymuconate-Semialdehyde Formylhydrolase (EC 3.7.1.9), encoded by afs:AFR_13095.
- 3-Sulfocatechol + H2O + O2 -> 2-Hydroxymuconate + 2 H+ + Sulfite in the cytosol. 2,3-dihydroxybenzenesulfonate 2,3-dioxygenase (EC 1.13.11.2), encoded by rxy:Rxyl_1327 or rub:GBA63_02150.
- 2-Hydroxymuconate <-> 4-Oxalocrotonate in the cytosol. 4-oxalocrotonate tautomerase (EC 5.3.2.-, 5.3.2.6), encoded by bvi:Bcep1808_4231 or sof:NCTC11214_00525.
- 4-Carboxymuconolactone + H+ -> CO2 + 3-oxoadipate-enol-lactone in the cytosol. 4-Carboxymuconolactone carboxy-lyase (EC 4.1.1.44), encoded by frt:F7308_0288 or star:G3545_05350 or sof:NCTC11214_05462 or gur:Gura_4370 or amq:AMETH_1373.
- 3-oxoadipate-enol-lactone + H2O <-> 3-Oxoadipate + H+ in the cytosol. 4-Carboxymethylbut-3-en-4-olide enol-lactonohydrolase (EC 3.1.1.24), encoded by nax:HC341_11665 or pgp:CUJ91_24320 or scya:EJ357_45250 or samb:SAM23877_2856 or fpl:Ferp_0905.
- 3-Hydroxypimelyl-CoA + NAD <-> 3-Ketopimelyl-CoA + NADH + H+ in the cytosol. 3-hydroxypimeloyl-CoA:NAD+ oxidoreductase (EC 1.1.1.259), encoded by sof:NCTC11214_03297 or sof:NCTC11214_02057.
- 3-Ketopimelyl-CoA + CoA <-> Glutaryl-CoA + Acetyl-CoA in the cytosol. dicarboxylate 3oxoacyl-coa thiolase (c7:0) (EC 2.3.1.-), encoded by sof:NCTC11214_03296 or sof:NCTC11214_02056.
- NADPH + H+ + Acetoacetyl-CoA <-> NADP + (S)-3-Hydroxybutyryl-CoA in the cytosol. (S)-3-Hydroxybutanoyl-CoA:NADP+ oxidoreductase (EC 1.1.1.157), encoded by sof:NCTC11214_03715.
- 2-Hydroxycyclohexane-1-carboxyl-CoA + NAD -> 2-Oxocyclohexane-1-carbonyl-CoA + NADH + H+ in the cytosol. rxn03864 (EC 1.1.1.-), encoded by sen:SACE_4767.
- O2 + 2,3-Dihydroxybenzoate -> 3-Carboxy-2-hydroxymuconate semialdehyde + H+ in the cytosol. 2,3-Dihydroxybenzoate:oxygen 3,4-oxidoreductase (decyclizing) (EC 1.13.11.14), encoded by rdi:CMV14_03920.
- Parapyruvate <-> 2 Pyruvate in the cytosol. 4-Hydroxy-4-Methyl-2-Oxoglutarate Pyruvate-Lyase (Pyruvate-Forming) (EC 4.1.3.17), encoded by mll:B1R94_23490.
- 4-Carboxy-4-hydroxy-2-oxoadipate <-> Pyruvate + Oxaloacetate in the cytosol. 4-Carboxy-4-Hydroxy-2-Oxoadipate Oxaloacetate-Lyase (Pyruvate-Forming) (EC 4.1.3.17), encoded by mll:B1R94_23490.

Subsystem: Benzoate degradation